Pyrimidine synthesis in Salmonella enterica subsp enterica serovar Agona str 71 E 05
Subsystem of AGORA2 Salmonella enterica subsp enterica serovar Agona str 71 E 05, a genome-scale metabolic model of Salmonella enterica subsp enterica serovar Agona str 71 E 05, version 2.01. It holds 23 reactions and 21 genes.

reaction | equation | compartment | EC | gene rule | PMID
Carbamoyl-Phosphate Synthase (Glutamine-Hydrolysing) | 2 ATP + L-glutamine + H2O + Bicarbonate -> 2 ADP + Carbamoyl phosphate + L-glutamate + 2 H+ + phosphate | cytosol | 6.3.5.5 | 1265635.3.1065_4.peg or 1265635.3.1066_1.peg | -
aspartate carbamoyltransferase | L-aspartate + Carbamoyl phosphate -> N-Carbamoyl-L-aspartate + H+ + phosphate | cytosol | 2.1.3.2 | 1265635.3.4411_5.peg | -
Dihydroorotase | (S)-dihydroorotate + H2O <-> N-Carbamoyl-L-aspartate + H+ | cytosol | 3.5.2.3 | 1265635.3.3345_6.peg | -
CTP Synthase (Glutamine) | ATP + L-glutamine + H2O + UTP -> ADP + CTP + L-glutamate + 2 H+ + phosphate | cytosol | 6.3.4.2 | 1265635.3.280_19.peg | -
dihydoorotic acid dehydrogenase (quinone8) | (S)-dihydroorotate + Ubiquinone-8 -> Orotate + Ubiquinol-8 | cytosol | 1.3.5.2 | 1265635.3.3090_12.peg | -
Orotidine-5-phosphate pyrophosphate phosphoribosyltransferase | Orotate + 5-Phospho-alpha-D-ribose 1-diphosphate -> Orotidine 5-phosphate + Diphosphate | cytosol | 2.4.2.10 | 1265635.3.1546_13.peg | -
Orotidine-5-Phosphate Decarboxylase | H+ + Orotidine 5-phosphate -> CO2 + UMP | cytosol | 4.1.1.23 | 1265635.3.2615_14.peg | -
dihydroorotic acid (menaquinone-8) | (S)-dihydroorotate + Menaquinone 8 -> Menaquinol 8 + Orotate | cytosol | 1.3.5.2 | 1265635.3.3090_12.peg | -
Uridine Kinase (ATP:Uridine) | ATP + Uridine -> ADP + H+ + UMP | cytosol | 2.7.1.213, 2.7.1.48 | SA71_RS17135 or WP_000132082.1 or (WP_010835173.1 or SA71_RS01155) | -
cytidine kinase (dCTP:Cytidine) | Cytidine + dCTP -> CMP + dCDP + H+ | cytosol | 2.7.1.48 | SA71_RS17135 or (WP_010835173.1 or SA71_RS01155) | -
cytidine kinase (dUTP:Cytidine) | Cytidine + dUTP -> CMP + dUDP + H+ | cytosol | 2.7.1.48 | SA71_RS17135 or (WP_010835173.1 or SA71_RS01155) | -
cytidine kinase (dATP:Cytidine) | Cytidine + dATP -> CMP + dADP + H+ | cytosol | 2.7.1.48 | SA71_RS17135 or (SA71_RS01155 or WP_010835173.1) | -
cytidine kinase (dGTP:Cytidine) | Cytidine + dGTP -> CMP + dGDP + H+ | cytosol | 2.7.1.48 | SA71_RS17135 or (SA71_RS01155 or WP_010835173.1) | -
cytidine kinase (dTTP:Cytidine) | Cytidine + dTTP -> CMP + dTDP + H+ | cytosol | 2.7.1.48 | SA71_RS17135 or (WP_010835173.1 or SA71_RS01155) | -
uridine kinase (GTP:Uridine) | GTP + Uridine -> GDP + H+ + UMP | cytosol | 2.7.1.48 | SA71_RS17135 or WP_000132082.1 or (WP_010835173.1 or SA71_RS01155) | -
uridine kinase (ITP:Uridine) | ITP(3-) + Uridine -> H+ + IDP(3-) + UMP | cytosol | 2.7.1.48 | SA71_RS17135 or WP_000132082.1 or (SA71_RS01155 or WP_010835173.1) | -
uridine kinase (UTP:Uridine) | Uridine + UTP -> H+ + UDP + UMP | cytosol | 2.7.1.48 | SA71_RS17135 or (WP_010835173.1 or SA71_RS01155) | -
uridine kinase (dCTP:Uridine) | dCTP + Uridine -> dCDP + H+ + UMP | cytosol | 2.7.1.48 | SA71_RS17135 or (SA71_RS01155 or WP_010835173.1) | -
uridine kinase (dUTP:Uridine) | dUTP + Uridine -> dUDP + H+ + UMP | cytosol | 2.7.1.48 | SA71_RS17135 or (SA71_RS01155 or WP_010835173.1) | -
uridine kinase (dATP:Uridine) | dATP + Uridine -> dADP + H+ + UMP | cytosol | 2.7.1.48 | SA71_RS17135 or (WP_010835173.1 or SA71_RS01155) | -
uridine kinase (dGTP:Uridine) | dGTP + Uridine -> dGDP + H+ + UMP | cytosol | 2.7.1.48 | SA71_RS17135 or (WP_010835173.1 or SA71_RS01155) | -
uridine kinase (dTTP:Uridine) | dTTP + Uridine -> dTDP + H+ + UMP | cytosol | 2.7.1.48 | SA71_RS17135 or (SA71_RS01155 or WP_010835173.1) | -
yUMP synthetase | alpha-D-Ribose 5-phosphate + uracil <-> H2O + Pseudouridine 5-phosphate | cytosol | 4.2.1.70 | (SA71_RS09090 and SA71_RS02550) or (SA71_RS15790 and (SA71_RS12260 or WP_000079130.1) and SA71_RS05385 and SA71_RS12580 and SA71_RS17705 and SA71_RS16045) | -

Genes: 1265635.3.4411_5.peg, 1265635.3.1065_4.peg, 1265635.3.1066_1.peg, 1265635.3.280_19.peg, 1265635.3.3090_12.peg, 1265635.3.3345_6.peg, 1265635.3.2615_14.peg, 1265635.3.1546_13.peg, SA71_RS17135, WP_000132082.1, WP_010835173.1, SA71_RS01155, SA71_RS09090, SA71_RS02550, SA71_RS15790, SA71_RS12260, WP_000079130.1, SA71_RS05385, SA71_RS12580, SA71_RS17705, SA71_RS16045